# Degradation of aromatic compounds - Enterobacter sp. E20
KEGG pathway enx01220
Organism: Enterobacter sp. E20 (Prokaryotes > Bacteria > Enterobacteria > Enterobacter)
Projected from a reference pathway through KEGG orthologs, so not all of it need apply to this organism.
Only part of this genome's gene assignments is listed here.
Class: Pathway map

[Reactions]
  Acetaldehyde => Acetyl-CoA. Acetaldehyde + CoA + NAD+ <=> Acetyl-CoA + NADH + H+ (R00228, EC 1.2.1.10). Catalysed by acetaldehyde dehydrogenase / alcohol dehydrogenase: NI40_012850.
  3,4-Dihydroxyphenylacetate => 2-Hydroxy-5-carboxymethylmuconate semialdehyde. 3,4-Dihydroxyphenylacetate + Oxygen <=> 2-Hydroxy-5-carboxymethylmuconate semialdehyde (R03303, EC 1.13.11.15). Catalysed by 3,4-dihydroxyphenylacetate 2,3-dioxygenase: NI40_002895.
  Phenol => 4-Hydroxybenzoate. 4-Hydroxybenzoate <=> Phenol + CO2 (R01238, EC 4.1.1.61). Catalysed by vanillate/4-hydroxybenzoate decarboxylase subunit D: NI40_017550.
  4-Hydroxyphenylacetate => 3,4-Dihydroxyphenylacetate. 4-Hydroxyphenylacetate + Oxygen + NADH + H+ <=> 3,4-Dihydroxyphenylacetate + NAD+ + H2O (R02698, EC 1.14.14.9). Catalysed by flavin reductase (NADH): hpaC (NI40_002860).
  1-Hydroxymethylnaphthalene => 1-Naphthaldehyde. 1-Hydroxymethylnaphthalene + NAD+ <=> 1-Naphthaldehyde + NADH + H+ (R06917, EC 1.1.1.1). Catalysed by S-(hydroxymethyl)glutathione dehydrogenase / alcohol dehydrogenase: NI40_010865, NI40_018690; acetaldehyde dehydrogenase / alcohol dehydrogenase: NI40_012850; alcohol dehydrogenase, propanol-preferring: adhP (NI40_011590).
  (2-Naphthyl)methanol => 2-Naphthaldehyde. (2-Naphthyl)methanol + NAD+ <=> 2-Naphthaldehyde + NADH + H+ (R06927, EC 1.1.1.1). Catalysed by S-(hydroxymethyl)glutathione dehydrogenase / alcohol dehydrogenase: NI40_010865, NI40_018690; acetaldehyde dehydrogenase / alcohol dehydrogenase: NI40_012850; alcohol dehydrogenase, propanol-preferring: adhP.
